One subsystem of v4.1.2 (Halion1/dFBA-Y.lipo), a genome-scale metabolic model of Yarrowia lipolytica: 35 reactions and 20 genes.

1. 2-deoxy-D-arabino-heptulosonate 7-phosphate synthetase, EC 2.5.1.54
   D-erythrose 4-phosphate + H2O + phosphoenolpyruvate => 7-phospho-2-dehydro-3-deoxy-D-arabino-heptonic acid + phosphate  (mitochondrion)
   Genes: YALI0B20020g or YALI0C06952g

2. 3-deoxy-D-arabino-heptulosonate 7-phosphate synthetase, EC 2.5.1.54
   D-erythrose 4-phosphate + H2O + phosphoenolpyruvate => 7-phospho-2-dehydro-3-deoxy-D-arabino-heptonic acid + phosphate  (cytoplasm)
   Genes: YALI0B20020g or YALI0C06952g
   Evidence: PMID 2880280
   Note: Reaction included due to orthology and bidirectional BLAST with S. cerevisiae gene, added by getModelFromHomology

3. 3-dehydroquinate synthase, EC 1.1.1.25, 2.5.1.19, 2.7.1.71, 4.2.1.10, 4.2.3.4
   7-phospho-2-dehydro-3-deoxy-D-arabino-heptonic acid => 3-dehydroquinate + phosphate  (cytoplasm)
   Genes: YALI0F12639g
   Evidence: PMID 6355828
   Note: Reaction included due to orthology and bidirectional BLAST with S. cerevisiae gene, added by getModelFromHomology

4. 3-dehydroquinate dehydratase, EC 1.1.1.25, 2.5.1.19, 2.7.1.71, 4.2.1.10, 4.2.3.4
   3-dehydroquinate => 3-dehydroshikimate + H2O  (cytoplasm)
   Genes: YALI0F12639g
   Note: Reaction included due to orthology and bidirectional BLAST with S. cerevisiae gene, added by getModelFromHomology

5. shikimate dehydrogenase, EC 1.1.1.25, 2.5.1.19, 2.7.1.71, 4.2.1.10, 4.2.3.4
   3-dehydroshikimate + H+ + NADPH => NADP(+) + shikimate  (cytoplasm)
   Genes: YALI0F12639g
   Evidence: PMID 6355828
   Note: Reaction included due to orthology and bidirectional BLAST with S. cerevisiae gene, added by getModelFromHomology

6. prephenate dehydrogenase (NADP), EC 1.3.1.13
   NADP(+) + prephenate => 3-(4-hydroxyphenyl)pyruvate + CO2 + NADPH  (cytoplasm)
   Genes: YALI0F17644g
   Evidence: PMID 2697638
   Note: Reaction included due to orthology and bidirectional BLAST with S. cerevisiae gene, added by getModelFromHomology

7. tyrosine transaminase, EC 2.6.1.39, 2.6.1.57
   3-(4-hydroxyphenyl)pyruvate + L-glutamate <=> 2-oxoglutarate + L-tyrosine  (cytoplasm)
   Genes: YALI0E20977g
   Evidence: PMID 9491082, 9491083
   Note: Reaction included due to orthology and bidirectional BLAST with S. cerevisiae gene, added by getModelFromHomology

8. 2-aminoadipate transaminase, EC 2.6.1.39, 2.6.1.57, 2.6.1.7
   2-oxoadipic acid + L-glutamate <=> 2-oxoglutarate + L-2-aminoadipate  (cytoplasm)
   Genes: YALI0E08360g or YALI0E20977g or YALI0E28787g
   Evidence: PMID 10714900, 19342587
   Note: Reaction included due to orthology and bidirectional BLAST with S. cerevisiae gene, added by getModelFromHomology

9. aspartate transaminase, EC 2.6.1.1
   2-oxoglutarate + L-aspartate <=> L-glutamate + oxaloacetate  (cytoplasm)
   Genes: YALI0B02178g or YALI0F29337g
   Evidence: PMID 1859361
   Note: Reaction included due to bidirectional BLAST with S. cerevisiae gene, added by getModelFromHomology

10. histidinol-phosphate transaminase, EC 2.6.1.9
   3-(imidazol-4-yl)-2-oxopropyl dihydrogen phosphate + L-glutamate => 2-oxoglutarate + L-histidinol phosphate  (cytoplasm)
   Genes: YALI0E01254g
   Note: Reaction included due to orthology and bidirectional BLAST with S. cerevisiae gene, added by getModelFromHomology

11. L-erythro-4-hydroxyglutamate:2-oxoglutarate aminotransferase, EC 2.6.1.1
   2-oxoglutarate + erythro-4-hydroxy-L-glutamic acid => L-glutamate + 4-hydroxy-2-oxoglutarate  (cytoplasm)
   Genes: YALI0B02178g or YALI0F29337g
   Note: Reaction included due to bidirectional BLAST with S. cerevisiae gene, added by getModelFromHomology

12. phenylalanine transaminase, EC 2.6.1.39, 2.6.1.57
   2-oxoglutarate + L-phenylalanine <=> keto-phenylpyruvate + L-glutamate  (cytoplasm)
   Genes: YALI0E20977g
   Evidence: PMID 9491082, 9491083
   Note: Reaction included due to orthology and bidirectional BLAST with S. cerevisiae gene, added by getModelFromHomology

13. phenylalanine transaminase, EC 2.6.1.57, 2.6.1.7
   L-phenylalanine + pyruvate <=> keto-phenylpyruvate + L-alanine  (cytoplasm)
   Genes: YALI0C05258g
   Evidence: PMID 9491082, 9491083
   Note: Reaction included due to orthology with S. cerevisiae gene, added by getModelFromHomology

14. tryptophan transaminase, EC 2.6.1.57, 2.6.1.7
   keto-phenylpyruvate + L-tryptophan => indole-3-pyruvate + L-phenylalanine  (cytoplasm)
   Genes: YALI0C05258g
   Evidence: PMID 9491082, 9491083
   Note: Reaction included due to orthology with S. cerevisiae gene, added by getModelFromHomology

15. tyrosine transaminase, EC 2.6.1.57, 2.6.1.7
   3-(4-hydroxyphenyl)pyruvate + L-alanine <=> L-tyrosine + pyruvate  (cytoplasm)
   Genes: YALI0C05258g
   Evidence: PMID 9491082, 9491083
   Note: Reaction included due to orthology with S. cerevisiae gene, added by getModelFromHomology

16. tryptophan transaminase, EC 2.6.1.39, 2.6.1.57
   2-oxoglutarate + L-tryptophan => indole-3-pyruvate + L-glutamate  (cytoplasm)
   Genes: YALI0E20977g
   Evidence: PMID 9491082, 9491083
   Note: Reaction included due to orthology and bidirectional BLAST with S. cerevisiae gene, added by getModelFromHomology

17. 4-hydroxyphenylpyruvate dioxygenase, EC 1.13.11.27
   3-(4-hydroxyphenyl)pyruvate + oxygen => CO2 + homogentisate  (cytoplasm)
   Genes: YALI0B21846g
   Note: Manual curation from iYali4

18. homogentisate 1,2-dioxygenase, EC 1.13.11.5
   oxygen + homogentisate => H+ + 4-maleyl-acetoacetate  (cytoplasm)
   Note: Manual curation from iYali4

19. maleylacetoacetate isomerase, EC 5.2.1.2
   4-maleyl-acetoacetate <=> 4-fumaryl-acetoacetate  (cytoplasm)
   Note: Manual curation from iYali4

20. fumarylacetoacetase, EC 3.7.1.2
   H2O + 4-fumaryl-acetoacetate => fumarate + H+ + acetoacetate  (cytoplasm)
   Note: Manual curation from iYali4

21. shikimate kinase, EC 1.1.1.25, 2.5.1.19, 2.7.1.71, 4.2.1.10, 4.2.3.4
   ATP + shikimate => 3-phosphoshikimic acid + ADP + H+  (cytoplasm)
   Genes: YALI0F12639g
   Evidence: PMID 6355828
   Note: Reaction included due to orthology and bidirectional BLAST with S. cerevisiae gene, added by getModelFromHomology

22. 3-phosphoshikimate 1-carboxyvinyltransferase, EC 1.1.1.25, 2.5.1.19, 2.7.1.71, 4.2.1.10, 4.2.3.4
   3-phosphoshikimic acid + phosphoenolpyruvate => 5-O-(1-carboxyvinyl)-3-phosphoshikimic acid + phosphate  (cytoplasm)
   Genes: YALI0F12639g
   Evidence: PMID 6355828
   Note: Reaction included due to orthology and bidirectional BLAST with S. cerevisiae gene, added by getModelFromHomology

23. chorismate synthase, EC 4.2.3.5
   5-O-(1-carboxyvinyl)-3-phosphoshikimic acid => chorismate + phosphate  (cytoplasm)
   Genes: YALI0D17930g
   Evidence: PMID 8971708
   Note: Reaction included due to orthology and bidirectional BLAST with S. cerevisiae gene, added by getModelFromHomology

24. anthranilate synthase, EC 4.1.3.27
   chorismate + L-glutamine => anthranilate + H+ + L-glutamate + pyruvate  (cytoplasm)
   Genes: YALI0E14751g and YALI0D11110g
   Evidence: PMID 8001582
   Note: Reaction included due to orthology and bidirectional BLAST with S. cerevisiae gene, added by getModelFromHomology

25. anthranilate phosphoribosyltransferase, EC 2.4.2.18
   anthranilate + PRPP => diphosphate + N-(5-phospho-beta-D-ribosyl)anthranilate  (cytoplasm)
   Genes: YALI0D27170g
   Note: Reaction included due to orthology and bidirectional BLAST with S. cerevisiae gene, added by getModelFromHomology

26. phosphoribosylanthranilate isomerase, EC 5.3.1.24
   N-(5-phospho-beta-D-ribosyl)anthranilate => 1-(2-carboxyphenylamino)-1-deoxy-D-ribulose 5-phosphate  (cytoplasm)
   Genes: YALI0B07667g
   Evidence: PMID 348687
   Note: Reaction included due to bidirectional BLAST with S. cerevisiae gene, added by getModelFromHomology

27. indole-3-glycerol-phosphate synthase, EC 4.1.1.48, 4.1.3.27
   1-(2-carboxyphenylamino)-1-deoxy-D-ribulose 5-phosphate + H+ => 1-C-(indol-3-yl)glycerol 3-phosphate + CO2 + H2O  (cytoplasm)
   Genes: YALI0D11110g
   Evidence: PMID 6323449
   Note: Reaction included due to orthology and bidirectional BLAST with S. cerevisiae gene, added by getModelFromHomology

28. tryptophan synthase (indoleglycerol phosphate), EC 4.2.1.20
   1-C-(indol-3-yl)glycerol 3-phosphate + L-serine => glyceraldehyde 3-phosphate + H2O + L-tryptophan  (cytoplasm)
   Genes: YALI0F24893g
   Evidence: PMID 6342605
   Note: Reaction included due to orthology and bidirectional BLAST with S. cerevisiae gene, added by getModelFromHomology

29. chorismate mutase, EC 5.4.99.5
   chorismate => prephenate  (cytoplasm)
   Genes: YALI0E17479g
   Evidence: PMID 3027508
   Note: Reaction included due to orthology and bidirectional BLAST with S. cerevisiae gene, added by getModelFromHomology

30. prephenate dehydratase, EC 4.2.1.51
   H+ + prephenate => CO2 + H2O + keto-phenylpyruvate  (cytoplasm)
   Genes: YALI0B17336g
   Evidence: PMID 7502583
   Note: Reaction included due to orthology with S. cerevisiae gene, added by getModelFromHomology

31. aspartate transaminase, EC 2.6.1.1
   L-glutamate + oxaloacetate => 2-oxoglutarate + L-aspartate  (mitochondrion)
   Genes: YALI0B02178g or YALI0F29337g
   Evidence: PMID 1482685
   Note: Reaction included due to orthology with S. cerevisiae gene

32. L-erythro-4-hydroxyglutamate:2-oxoglutarate aminotransferase, EC 2.6.1.1
   2-oxoglutarate + erythro-4-hydroxy-L-glutamic acid => L-glutamate + 4-hydroxy-2-oxoglutarate  (mitochondrion)
   Genes: YALI0B02178g or YALI0F29337g
   Note: Reaction included due to orthology with S. cerevisiae gene

33. aspartate transaminase, EC 2.6.1.1
   2-oxoglutarate + L-aspartate <=> L-glutamate + oxaloacetate  (peroxisome)
   Genes: YALI0B02178g or YALI0F29337g
   Evidence: PMID 9288922
   Note: Reaction included due to bidirectional BLAST with S. cerevisiae gene, added by getModelFromHomology

34. tyrosine transaminase, EC 2.6.1.1
   3-(4-hydroxyphenyl)pyruvate + L-glutamate => 2-oxoglutarate + L-tyrosine  (peroxisome)
   Genes: YALI0B02178g or YALI0F29337g
   Note: Reaction included due to bidirectional BLAST with S. cerevisiae gene, added by getModelFromHomology

35. L-erythro-4-hydroxyglutamate:2-oxoglutarate aminotransferase, EC 2.6.1.1
   2-oxoglutarate + erythro-4-hydroxy-L-glutamic acid => 4-hydroxy-2-oxoglutarate + L-glutamate  (peroxisome)
   Genes: YALI0B02178g or YALI0F29337g
   Note: Reaction included due to bidirectional BLAST with S. cerevisiae gene, added by getModelFromHomology

Genes: YALI0E08360g, YALI0E20977g, YALI0E28787g, YALI0B20020g, YALI0C06952g, YALI0F12639g, YALI0D27170g, YALI0E14751g, YALI0D11110g, YALI0B02178g, YALI0F29337g, YALI0E17479g, YALI0D17930g, YALI0E01254g, YALI0B07667g, YALI0B17336g, YALI0F17644g, YALI0F24893g, YALI0C05258g, YALI0B21846g

Subsystem: Phenylalanine, tyrosine and tryptophan biosynthesis